Organism: Mus musculus
Category: Metabolic
Propagated by homology from PW017954

Reactions among these elements
1. Dihydroxyacetone phosphate + NADH => Glycerol 3-phosphate + NAD; catalyst: Glycerol-3-phosphate dehydrogenase [NAD(+)], cytoplasmic (Gpd1)
2. Pentadecanoyl-CoA + Glycerol 3-phosphate => Coenzyme A + LysoPA(15:0/0:0); catalyst: Glycerol-3-phosphate acyltransferase (Gpam), glycerol-3-phosphate acyltransferase
3. LysoPA(15:0/0:0) + Tetracosanoyl-CoA   => Coenzyme A + PA(15:0/24:0); catalyst: 1-Acyl-sn-glycerol-3-phosphate acyltransferase (Agpat2)
4. PA(15:0/24:0) + Water => DG(15:0/24:0/0:0) + Phosphate; catalyst: Phosphatidate phosphatase (Lpin1)
5. DG(15:0/24:0/0:0) + Docosanoyl-CoA => TG(15:0/24:0/22:0) + Coenzyme A; catalyst: Diacylglycerol O-acyltransferase

Proteins
Glycerol-3-phosphate dehydrogenase [NAD(+)], cytoplasmic (Gpd1, P13707)

Metabolites
Coenzyme A; DG(15:0/24:0/0:0); Dihydroxyacetone phosphate; Docosanoyl-CoA; Glycerol 3-phosphate; Hydrogen Ion; LysoPA(15:0/0:0); NAD; NADH; PA(15:0/24:0); Pentadecanoyl-CoA; Phosphate; Tetracosanoyl-CoA  ; TG(15:0/24:0/22:0); Water

Summary
A triglyceride (TG, triacylglycerol, TAG, or triacylglyceride) is an ester derived from glycerol and three fatty acids. Triglycerides are the main constituents of body fat in humans and other animals, as well as vegetable fat. They are also present in the blood to enable the bidirectional transference of adipose fat and blood glucose from the liver, and are a major component of human skin oils. (Wikipedia) De novo biosynthesis of triglycerides is also known as the phosphatidic acid pathway, and it is mainly associated with the liver and adipose tissue. All membrane-localized enzymes are coloured dark green in the image. First, dihydroxyacetone phosphate (or glycerone phosphate) from glycolysis is used by the cytosolic enzyme glycerol-3-phosphate dehydrogenase [NAD(+)] to synthesize sn-glycerol 3-phosphate. Second, the mitochondrial outer membrane enzyme glycerol-3-phosphate acyltransferase esterifies an acyl-group to the sn-1 position of sn-glycerol 3-phosphate to form 1-acyl-sn-glycerol 3-phosphate (lysophosphatidic acid or LPA). The next three steps are localized to the endoplasmic reticulum membrane. The enzyme 1-acyl-sn-glycerol-3-phosphate acyltransferase converts LPA into phosphatidic acid (1,2-diacyl-sn-glycerol 3-phosphate) by esterifying an acyl-group to the sn-2 position of the glycerol backbone. Next, magnesium-dependent phosphatidate phosphatase catalyzes the conversion of phosphatidic acid into diacylglycerol. Last, the enzyme diacylglycerol O-acyltransferase synthesizes triacylglycerol from diacylglycerol and a fatty acyl-CoA.

Pathway: De Novo Triacylglycerol Biosynthesis TG(15:0/24:0/22:0) (PW133981)